Glycine, serine and threonine metabolism in Streptococcus pneumoniae gamPNI0373
Subsystem of Path2Models BMID000000142293, a genome-scale metabolic model of Streptococcus pneumoniae gamPNI0373. It holds 16 reactions and 17 genes.
The model assigns no subsystems; reactions are grouped by the KEGG pathway of their KEGG reaction, so a group may be only a fragment of its pathway. Arrows are two-way because the pipeline did not curate directions.

1. 2-Phospho-D-glycerate 2,3-phosphomutase (MNXR4195_i), EC 5.4.2.1, 5.4.2.4
   3-phospho-D-glycerate ⇌ 2-phospho-D-glycerate  (intracellular)
   Genes: HMPREF1038_00295 or HMPREF1038_01004 or HMPREF1038_01640
   KEGG R01518

2. ATP:(R)-glycerate 3-phosphotransferase (MNXR2756_i), EC 2.7.1.31
   H(+) + 3-phospho-D-glycerate + ADP ⇌ D-glycerate + ATP  (intracellular)
   Genes: HMPREF1038_01052
   KEGG R01514

3. ATP:L-aspartate 4-phosphotransferase (MNXR861_i), EC 2.7.2.4
   ATP + L-aspartate(1-) ⇌ 4-phosphonato-L-aspartic acid(2-) + ADP  (intracellular)
   Genes: HMPREF1038_00457
   KEGG R00480

4. L-Aspartate-4-semialdehyde:NADP+ oxidoreductase (phosphorylating) (MNXR832_i), EC 1.2.1.11
   H(+) + 4-phosphonato-L-aspartic acid(2-) + NADPH ⇌ L-aspartate 4-semialdehyde + NADP(+) + phosphate  (intracellular)
   Genes: HMPREF1038_01171
   KEGG R02291

5. L-Homoserine:NAD+ oxidoreductase (MNXR3044_i), EC 1.1.1.3
   H(+) + NADH(2-) + L-aspartate 4-semialdehyde ⇌ L-homoserine zwitterion + NAD(+)  (intracellular)
   Genes: HMPREF1038_01349
   KEGG R01773

6. ATP:L-homoserine O-phosphotransferase (MNXR3047_i), EC 2.7.1.39
   H(+) + O-phosphonato-L-homoserine(2-) + ADP ⇌ ATP + L-homoserine zwitterion  (intracellular)
   Genes: HMPREF1038_01348
   KEGG R01771

7. L-homoserine:NADP+ oxidoreductase (MNXR3045_i), EC 1.1.1.3
   H(+) + L-aspartate 4-semialdehyde + NADPH ⇌ L-homoserine zwitterion + NADP(+)  (intracellular)
   Genes: HMPREF1038_01349
   KEGG R01775

8. dihydrolipoylprotein:NAD+ oxidoreductase (MNXR2572_i), EC 1.8.1.4
   H(+) + NADH(2-) + lipoylprotein ⇌ dihydrolipoylprotein + NAD(+)  (intracellular)
   Genes: HMPREF1038_01035
   KEGG R03815

9. S-aminomethyldihydrolipoylprotein:(6S)-tetrahydrofolate aminomethyltransferase (ammonia-forming) (MNXR55550_i), EC 2.1.2.10
   NH4(+) + dihydrolipoylprotein + (6R)-5,10-methylenetetrahydrofolate ⇌ (6S)-5,6,7,8-tetrahydrofolate + S(8)-aminomethyldihydrolipoylprotein  (intracellular)
   Genes: HMPREF1038_01162
   KEGG R04125

10. 5,10-Methylenetetrahydrofolate:glycine hydroxymethyltransferase (MNXR2619_i), EC 2.1.2.1
   (6R)-5,10-methylenetetrahydrofolate + H2O + glycine ⇌ L-serine + (6S)-5,6,7,8-tetrahydrofolate  (intracellular)
   Genes: HMPREF1038_01162
   KEGG R00945

11. L-serine ammonia-lyase (MNXR4812_i), EC 4.2.1.13, 4.3.1.15, 4.3.1.17, 4.3.1.19
   NH4(+) + pyruvate ⇌ L-serine  (intracellular)
   Genes: HMPREF1038_00166 or HMPREF1038_00167 or HMPREF1038_00491
   KEGG R00220

12. L-serine hydro-lyase [adding 1-C-(indol-3-yl)glycerol 3-phosphate; L-tryptophan and glyceraldehyde-3-phosphate-forming] (MNXR5139_i), EC 4.2.1.20
   H2O + D-glyceraldehyde 3-phosphate + L-tryptophan zwitterion ⇌ L-serine + (1S,2R)-1-C-(indol-3-yl)glycerol 3-phosphate(2-)  (intracellular)
   Genes: HMPREF1038_01785 or HMPREF1038_01786
   KEGG R02722

13. L-Serine:glyoxylate aminotransferase (MNXR5465_i), EC 2.6.1.45
   L-serine + glyoxylate ⇌ glycine + 3-hydroxypyruvate  (intracellular)
   Genes: HMPREF1038_01162
   KEGG R00588

14. L-threonine ammonia-lyase (2-oxobutanoate-forming) (MNXR5058_i), EC 4.3.1.19
   NH4(+) + 2-oxobutanoate ⇌ L-threonine zwitterion  (intracellular)
   Genes: HMPREF1038_00491
   KEGG R00996

15. O-phospho-L-homoserine phosphate-lyase (adding water;L-threonine-forming) (MNXR5064_i), EC 4.2.3.1, 4.2.99.2
   O-phosphonato-L-homoserine(2-) + H2O ⇌ L-threonine zwitterion + phosphate  (intracellular)
   Genes: HMPREF1038_02063
   KEGG R01466

16. Trimethylaminoacetate:L-homosysteine S-methyltransferase (MNXR949_i), EC 2.1.1.5
   homocysteine zwitterion + betaine ⇌ N,N-dimethylglycine zwitterion + L-methionine zwitterion  (intracellular)
   Genes: HMPREF1038_00610
   KEGG R02821